Pathway: Metabolic pathways - Poecilia latipinna (sailfin molly) (part 7 of 13)
KEGG pathway plai01100
Organism: Poecilia latipinna (sailfin molly) (Eukaryotes > Animals > Fishes > other Teleostei)
Projected from a reference pathway through KEGG orthologs, so not all of it need apply to this organism.

## Further reactions
- dTDP-glucose <=> dTDP-4-oxo-6-deoxy-D-glucose. dTDP-glucose <=> dTDP-4-oxo-6-deoxy-D-glucose + H2O (R06513, EC 4.2.1.46). Catalysed by dTDP-glucose 4,6-dehydratase: tgds (106949896).
- N-Acetyl-alpha-D-galactosamine 1-phosphate <=> UDP-N-acetyl-D-galactosamine. UTP + N-Acetyl-alpha-D-galactosamine 1-phosphate <=> Diphosphate + UDP-N-acetyl-D-galactosamine (R10183, EC 2.7.7.83). Catalysed by UDP-N-acetylglucosamine/UDP-N-acetylgalactosamine diphosphorylase: uap1, uap1l1.
- Glycerone <=> Glycerone phosphate. ATP + Glycerone <=> ADP + Glycerone phosphate (R01011, EC 2.7.1.29). Catalysed by triose/dihydroxyacetone kinase / FAD-AMP lyase (cyclizing): tkfc (106957675).
- (S)-Malate <=> Pyruvate + CO2. (S)-Malate + NADP+ <=> Pyruvate + CO2 + NADPH + H+ (R00216, EC 1.1.1.40). Catalysed by malate dehydrogenase (oxaloacetate-decarboxylating)(NADP+): me1 (106936483), me3 (106955361).
- Sulfate <=> Adenylyl sulfate. ATP + Sulfate <=> Diphosphate + Adenylyl sulfate (R00529, EC 2.7.7.4). Catalysed by 3'-phosphoadenosine 5'-phosphosulfate synthase: 106947672, papss1 (106958170).
- Adenylyl sulfate <=> 3'-Phosphoadenylyl sulfate. ATP + Adenylyl sulfate <=> ADP + 3'-Phosphoadenylyl sulfate (R00509, EC 2.7.1.25). Catalysed by 3'-phosphoadenosine 5'-phosphosulfate synthase: 106947672, papss1.
- 2,5-Dioxopentanoate <=> 2-Oxoglutarate. 2,5-Dioxopentanoate + NADP+ + H2O <=> 2-Oxoglutarate + NADPH + H+ (R00264, EC 1.2.1.3). Catalysed by aldehyde dehydrogenase (NAD+): 106935123, 106936651, aldh16a1.
- Phenylpyruvate <=> L-Phenylalanine. L-Phenylalanine + 2-Oxoglutarate <=> Phenylpyruvate + L-Glutamate (R00694, EC 2.6.1.1, 2.6.1.5). Catalysed by tyrosine aminotransferase: tat; aspartate aminotransferase, cytoplasmic: got1, 106948743; aspartate aminotransferase, mitochondrial: got2b.
- L-Glutamate 5-semialdehyde <=> L-Glutamate. L-Glutamate 5-semialdehyde + NADP+ + H2O <=> L-Glutamate + NADPH + H+ (R13148, EC 1.2.1.88). Catalysed by 1-pyrroline-5-carboxylate dehydrogenase: aldh4a1 (106936949).
- D-Mannose 6-phosphate <=> 3-Deoxy-D-glycero-D-galacto-non-2-ulopyranosonate 9-phosphate. Phosphoenolpyruvate + D-Mannose 6-phosphate + H2O <=> 3-Deoxy-D-glycero-D-galacto-non-2-ulopyranosonate 9-phosphate + Orthophosphate (R11439, EC 2.5.1.132). Catalysed by sialic acid synthase: nansa.
- 3-Deoxy-D-glycero-D-galacto-non-2-ulopyranosonate <=> CMP-3-deoxy-D-glycero-D-galacto-non-2-ulopyranosonate. CTP + 3-Deoxy-D-glycero-D-galacto-non-2-ulopyranosonate <=> Diphosphate + CMP-3-deoxy-D-glycero-D-galacto-non-2-ulopyranosonate (R11441, EC 2.7.7.92). Catalysed by N-acylneuraminate/3-deoxy-D-glycero-D-galacto-nononate cytidylyltransferase: 106956934, 106956935, 106956936.
- UDP-glucuronate <=> UDP-D-xylose. UDP-glucuronate <=> UDP-D-xylose + CO2 (R01384, EC 4.1.1.35). Catalysed by UDP-glucuronate decarboxylase: 106962188.
- N-Acetyl-D-glucosamine <=> N-Acetyl-D-glucosamine 6-phosphate. ATP + N-Acetyl-D-glucosamine <=> ADP + N-Acetyl-D-glucosamine 6-phosphate (R01201, EC 2.7.1.59). Catalysed by N-acetylglucosamine kinase: nagk (106948288).
- L-Ornithine <=> Putrescine. L-Ornithine <=> Putrescine + CO2 (R00670, EC 4.1.1.17). Catalysed by ornithine decarboxylase: odc1 (106953968).
- Lc3Cer <=> Paragloboside. UDP-D-galactose + Lc3Cer <=> UDP + Paragloboside (R05977, EC 2.4.1.275, 2.4.1.-). Catalysed by beta-1,4-galactosyltransferase 1: 106940656, 106940657, 106944964, b4galt1l; beta-1,4-galactosyltransferase 3: b4galt3, 106964729; beta-1,4-galactosyltransferase 4: b4galt4 (106959946).
- Hexadecanoic acid <=> Palmitoyl-CoA. ATP + Hexadecanoic acid + CoA <=> AMP + Palmitoyl-CoA + Diphosphate (R01280, EC 6.2.1.3). Catalysed by long-chain-fatty-acid---CoA ligase: 106934610, 106934686, acsl2 (106937982), acsl1a (106948236), acsl6 (106950551), acsl3a (106953860), acsl3b (106962200), acsl4a (106964077); long-chain-fatty-acid---CoA ligase: 106953085, acsbg2 (106960070).
- Ubiquinone + NADH + H+ => Ubiquinol + NAD+. Ubiquinone + NADH + H+ + 4 H+ <=> Ubiquinol + NAD+ + 4 H+ (R11945, EC 7.1.1.2). Catalysed by NADH dehydrogenase (ubiquinone) Fe-S protein 1: ndufs1 (106957112), ndufs1 (106961424); NADH dehydrogenase (ubiquinone) Fe-S protein 2: ndufs2 (106947278); NADH dehydrogenase (ubiquinone) Fe-S protein 3: ndufs3 (106964635); NADH dehydrogenase (ubiquinone) Fe-S protein 7: ndufs7 (106962621); NADH dehydrogenase (ubiquinone) Fe-S protein 8: ndufs8b (106938145), ndufs8 (106954498); NADH dehydrogenase (ubiquinone) flavoprotein 1: 106957053, ndufv1 (106960537); NADH dehydrogenase (ubiquinone) flavoprotein 2: ndufv2 (106957666).
- Ubiquinone + Succinate <=> Ubiquinol + Fumarate (R13223, EC 1.3.5.1). Catalysed by succinate dehydrogenase (ubiquinone) flavoprotein subunit: sdha; succinate dehydrogenase (ubiquinone) iron-sulfur subunit: 106947826, sdhb.
- D-Ribose 5-phosphate <=> 5-Phospho-alpha-D-ribose 1-diphosphate. ATP + D-Ribose 5-phosphate <=> AMP + 5-Phospho-alpha-D-ribose 1-diphosphate (R01049, EC 2.7.6.1). Catalysed by ribose-phosphate pyrophosphokinase: 106942153, prps1b (106953595).
- (Glc)3 (GlcNAc)2 (Man)9 (PP-Dol)1 + Protein asparagine <=> Dolichyl diphosphate + (Glc)3 (GlcNAc)2 (Man)9 (Asn)1. Protein asparagine + G00008 <=> Dolichyl diphosphate + G00009 (R05976, EC 2.4.99.18). Catalysed by dolichyl-diphosphooligosaccharide---protein glycosyltransferase subunit 4: ost4 (106935444); dolichyl-diphosphooligosaccharide---protein glycosyltransferase: stt3a (106951578), stt3b (106954228), 106957508; dolichyl-diphosphooligosaccharide---protein glycosyltransferase subunit 1 (ribophorin I): rpn1 (106953246); dolichyl-diphosphooligosaccharide---protein glycosyltransferase subunit 2 (ribophorin II): rpn2 (106934427), 106938528; dolichyl-diphosphooligosaccharide---protein glycosyltransferase subunit DAD1/OST2: dad1 (106962977); dolichyl-diphosphooligosaccharide---protein glycosyltransferase subunit DDOST/WBP1: ddost (106961944).
- ADP + Orthophosphate <=> ATP + H2O. ATP + H2O <=> ADP + Orthophosphate (R00086, EC 3.6.1.15, 3.6.1.5, 3.6.1.-). Catalysed by adenosinetriphosphatase: 106937148, entpd2 (106951541); apyrase: entpd1 (106945013), entpd3 (106949550); nucleoside-triphosphatase: ntpcr (106962747).
- Malonyl-[acyl-carrier protein] + Hexadecanoyl-[acp] <=> 3-Oxostearoyl-[acp]. Hexadecanoyl-[acp] + Malonyl-[acyl-carrier protein] <=> 3-Oxostearoyl-[acp] + Acyl-carrier protein + CO2 (R07762, EC 2.3.1.179, 2.3.1.199). Catalysed by 3-oxoacyl-[acyl-carrier-protein] synthase II: oxsm; elongation of very long chain fatty acids protein 6: elovl3 (106935888), 106951750, elovl6 (106961686).
- Octanoyl-[acp] <=> Octanoic acid. Octanoyl-[acp] + H2O <=> Acyl-carrier protein + Octanoic acid (R08157, EC 3.1.2.21). Catalysed by medium-chain acyl-[acyl-carrier-protein] hydrolase: olah.
- Decanoyl-[acp] <=> Decanoic acid. Decanoyl-[acp] + H2O <=> Acyl-carrier protein + Decanoic acid (R08158, EC 3.1.2.21). Catalysed by medium-chain acyl-[acyl-carrier-protein] hydrolase: olah.
- Tetradecanoyl-[acp] <=> Tetradecanoic acid. Tetradecanoyl-[acp] + H2O <=> Acyl-carrier protein + Tetradecanoic acid (R08159, EC 3.1.2.14). Catalysed by fatty acid synthase, animal type: fasn.
- Hexadecanoyl-[acp] <=> Hexadecanoic acid. Hexadecanoyl-[acp] + H2O <=> Acyl-carrier protein + Hexadecanoic acid (R01706, EC 2.3.1.85). Catalysed by fatty acid synthase, animal type: fasn.
- Hexadecanoic acid <=> Palmitoyl-CoA. Palmitoyl-CoA + H2O <=> CoA + Hexadecanoic acid (R01274, EC 3.1.2.2, 3.1.2.22). Catalysed by acyl-coenzyme A thioesterase 1/2/4: 106961752, 106961756, 106961757; palmitoyl-protein thioesterase: 106950214, ppt2b (106958222), ppt1 (106961005); acyl-coenzyme A thioesterase 7: acot7 (106944882).
- Palmitoyl-CoA + Retinol <=> CoA + Retinyl palmitate (R02367, EC 2.3.1.76). Catalysed by diacylglycerol O-acyltransferase 1: 106946045, dgat1a.
- Links Retinyl palmitate and Hexadecanoic acid + Retinol. Retinyl palmitate + H2O <=> Retinol + Hexadecanoic acid (R02368, EC 3.1.1.-). Catalysed by patatin-like phospholipase domain-containing protein 4: pnpla4 (106964544).
- Retinol <=> Retinal. Retinol + NAD+ <=> Retinal + NADH + H+ (R02124, EC 1.1.1.1, 1.1.1.105). Catalysed by S-(hydroxymethyl)glutathione dehydrogenase / alcohol dehydrogenase: 106937588, 106937589, 106937590, 106961687, adh5 (106961688); all-trans-retinol dehydrogenase (NAD+): sdr16c5 (106942986); dehydrogenase/reductase SDR family member 7C: dhrs7cb (106962691), dhrs7ca (106964015).
- Retinal <=> beta-Carotene. beta-Carotene + Oxygen <=> 2 Retinal (R00032, EC 1.13.11.63). Catalysed by beta-carotene 15,15'-dioxygenase: bco1l (106958929).
- Retinal <=> Retinoate. Retinal + NAD+ + H2O <=> Retinoate + NADH + H+ (R02123, EC 1.2.1.36). Catalysed by retinal dehydrogenase: aldh1a2 (106958538), aldh1a3 (106960771).
- Retinoate <=> all-trans-4-Hydroxyretinoic acid. Retinoate + [Reduced NADPH---hemoprotein reductase] + Oxygen <=> all-trans-4-Hydroxyretinoic acid + [Oxidized NADPH---hemoprotein reductase] + H2O (R08392, EC 1.14.14.1, 1.14.14.-). Catalysed by cytochrome P450 family 3 subfamily A: 106940464, 106941173, 106943212, cyp3a65 (106943213); cytochrome P450 family 26 subfamily A: cyp26a1 (106962756); cytochrome P450 family 26 subfamily B: cyp26b1 (106957674); cytochrome P450 family 26 subfamily C: cyp26c1 (106935534).
- Retinal <=> Retinoate. Retinal + Oxygen + H2O <=> Retinoate + Hydrogen peroxide (R02125, EC 1.2.3.1). Catalysed by aldehyde oxidase: aox6 (106951183).
- Links Retinol and Retinyl ester. Acyl-CoA + Retinol <=> CoA + Retinyl ester (R02366, EC 2.3.1.76). Catalysed by diacylglycerol O-acyltransferase 1: 106946045, dgat1a.
- Links Retinyl ester and 11-cis-Retinol. Retinyl ester + H2O <=> 11-cis-Retinol + Fatty acid (R08388, EC 3.1.1.64). Catalysed by retinoid isomerohydrolase / lutein isomerase: rpe65 (106951621), 106964853.
- 11-cis-Retinol <=> 11-cis-Retinyl palmitate. Palmitoyl-CoA + 11-cis-Retinol <=> CoA + 11-cis-Retinyl palmitate (R08381, EC 2.3.1.76). Catalysed by diacylglycerol O-acyltransferase 1: 106946045, dgat1a.
- 11-cis-Retinol <=> 11-cis-Retinyl palmitate. Palmitoylphosphatidylcholine + 11-cis-Retinol <=> 11-cis-Retinyl palmitate + 2-Acyl-sn-glycero-3-phosphocholine (R08389, EC 2.3.1.135). Catalysed by phosphatidylcholine-retinol O-acyltransferase: 106949946, 106949947, lrat (106953329).
- Retinol <=> Retinal. Retinol + NADP+ <=> Retinal + NADPH + H+ (R08379, EC 1.1.1.300, 1.1.1.-). Catalysed by short-chain dehydrogenase/reductase 3: dhrs3 (106951996); dehydrogenase/reductase SDR family member 4: dhrs4 (106944749); retinol dehydrogenase 8: 106961964; retinol dehydrogenase 10: rdh20 (106950304), rdh10a (106955667); retinol dehydrogenase 12: 106935603, 106935923, 106950780, 106950788, rdh12l (106951291), 106953395, rdh12 (106954064); retinol dehydrogenase 13: rdh13 (106947554).
- Links Retinol and Retinyl ester. Phosphatidylcholine + Retinol <=> 2-Acyl-sn-glycero-3-phosphocholine + Retinyl ester (R08387, EC 2.3.1.135). Catalysed by phosphatidylcholine-retinol O-acyltransferase: 106949946, 106949947, lrat.
- Pantetheine 4'-phosphate <=> Dephospho-CoA. Dephospho-CoA + H2O <=> Pantetheine 4'-phosphate + AMP (R03036, EC 3.6.1.9). Catalysed by ectonucleotide pyrophosphatase/phosphodiesterase family member 1/3: enpp1 (106955312), 106960148, 106962562.
- Acetyl-CoA <=> Malonyl-CoA. Malonyl-CoA <=> Acetyl-CoA + CO2 (R00233, EC 4.1.1.9). Catalysed by malonyl-CoA decarboxylase: mlycd (106949658).
- Malonyl-CoA <=> Very-long-chain 3-oxoacyl-CoA. Very-long-chain acyl-CoA + Malonyl-CoA <=> Very-long-chain 3-oxoacyl-CoA + CO2 + CoA (R10825, EC 2.3.1.199). Catalysed by elongation of very long chain fatty acids protein 6: elovl3, 106951750, elovl6; elongation of very long chain fatty acids protein 5: elovl5 (106964616); elongation of very long chain fatty acids protein 1: elovl1a (106934638), elovl1b (106963699); elongation of very long chain fatty acids protein 4: 106949271, 106952157, 106953590, elovl8a (106963616); elongation of very long chain fatty acids protein 7: elovl7a (106956044).
- Acetoacetyl-CoA <=> Acetoacetate. Succinyl-CoA + Acetoacetate <=> Succinate + Acetoacetyl-CoA (R00410, EC 2.8.3.5). Catalysed by 3-oxoacid CoA-transferase: oxct1a (106941202).
- Acetoacetyl-CoA <=> Acetoacetate. ATP + Acetoacetate + CoA <=> AMP + Diphosphate + Acetoacetyl-CoA (R01357, EC 6.2.1.16). Catalysed by acetoacetyl-CoA synthetase: aacs (106957355).
- Cholesterol <=> Cholesterol sulfate. Cholesterol + Sulfate <=> Cholesterol sulfate + H2O (R08941, EC 3.1.6.2). Catalysed by steryl-sulfatase: sts (106964543).
- Cholesterol <=> Cholesterol sulfate. Cholesterol + 3'-Phosphoadenylyl sulfate <=> Cholesterol sulfate + Adenosine 3',5'-bisphosphate (R08977, EC 2.8.2.2). Catalysed by alcohol sulfotransferase: 106941170, 106964850.
- Cholesterol <=> 7-Dehydrocholesterol. Cholesterol + Oxygen + NADH + H+ <=> 7-Dehydrocholesterol + NAD+ + 2 H2O (R11007, EC 1.14.19.21). Catalysed by cholesterol 7-desaturase: 106937655.
- Cholesterol <=> 7-Dehydrocholesterol. Cholesterol + Oxygen + NADPH + H+ <=> 7-Dehydrocholesterol + NADP+ + 2 H2O (R11008, EC 1.14.19.21). Catalysed by cholesterol 7-desaturase: 106937655.
- 3alpha,7alpha-Dihydroxy-5beta-cholestane <=> 3alpha,7alpha,12alpha-Trihydroxy-5beta-cholestane. 3alpha,7alpha-Dihydroxy-5beta-cholestane + [Reduced NADPH---hemoprotein reductase] + Oxygen <=> 3alpha,7alpha,12alpha-Trihydroxy-5beta-cholestane + [Oxidized NADPH---hemoprotein reductase] + H2O (R07204, EC 1.14.14.139). Catalysed by sterol 12-alpha-hydroxylase: 106948855.
- Episterol <=> 5,7,24(28)-Ergostatrienol. Episterol + 2 Ferrocytochrome b5 + Oxygen + 2 H+ <=> 5,7,24(28)-Ergostatrienol + 2 Ferricytochrome b5 + 2 H2O (R07505). Catalysed by Delta7-sterol 5-desaturase: sc5d.
- 24-Methylenecholesterol <=> 24-epi-Campesterol. 24-Methylenecholesterol + NADPH + H+ <=> 24-epi-Campesterol + NADP+ (R11096, EC 1.3.1.-). Catalysed by Delta24-sterol reductase: dhcr24.
- Carnosine <=> beta-Alanyl-N(pi)-methyl-L-histidine. S-Adenosyl-L-methionine + Carnosine <=> S-Adenosyl-L-homocysteine + beta-Alanyl-N(pi)-methyl-L-histidine (R02144, EC 2.1.1.22). Catalysed by carnosine N-methyltransferase: 106934442, carnmt1 (106950452).
- beta-Alanine <=> Carnosine. Carnosine + H2O <=> beta-Alanine + L-Histidine (R01166, EC 3.4.13.18). Catalysed by cytosolic nonspecific dipeptidase: 106958621, 106958632.
- 3-Oxopropanoate <=> beta-Alanine. beta-Alanine + 2-Oxoglutarate <=> 3-Oxopropanoate + L-Glutamate (R00908, EC 2.6.1.19). Catalysed by 4-aminobutyrate aminotransferase / (S)-3-amino-2-methylpropionate transaminase: abat.
- Propanoyl-CoA <=> (S)-Methylmalonyl-CoA. (S)-Methylmalonyl-CoA <=> Propanoyl-CoA + CO2 (R00923, EC 4.1.1.-). Catalysed by ethylmalonyl-CoA/methylmalonyl-CoA decarboxylase: echdc1 (106939841).
- Methylmalonate <=> (R)-Methylmalonyl-CoA. Methylmalonate + CoA + ATP <=> (R)-Methylmalonyl-CoA + AMP + Diphosphate (R03383, EC 6.2.1.-). Catalysed by malonyl-CoA/methylmalonyl-CoA synthetase: acsf3 (106946109).
- Propanoyl-CoA <=> 2-Methylacetoacetyl-CoA. Propanoyl-CoA + Acetyl-CoA <=> CoA + 2-Methylacetoacetyl-CoA (R00927, EC 2.3.1.16). Catalysed by acetyl-CoA acyltransferase 2: acaa2; acetyl-CoA acyltransferase: hadhb; acetyl-CoA acyltransferase 1: acaa1.
- Propanoyl-CoA <=> Enzyme N6-(S-propyldihydrolipoyl)lysine. Propanoyl-CoA + Enzyme N6-(dihydrolipoyl)lysine <=> CoA + Enzyme N6-(S-propyldihydrolipoyl)lysine (R10998, EC 2.3.1.168). Catalysed by 2-oxoisovalerate dehydrogenase E2 component (dihydrolipoyl transacylase): dbt.
- 2,5-Dichloro-4-oxohex-2-enedioate <=> 2,5-Dichloro-carboxymethylenebut-2-en-4-olide. 2,5-Dichloro-carboxymethylenebut-2-en-4-olide + H2O <=> 2,5-Dichloro-4-oxohex-2-enedioate (R06835, EC 3.1.1.45). Catalysed by carboxymethylenebutenolidase: cmbl (106945838).
- L-Glutamate <=> L-Glutamine. L-Glutamine + H2O <=> L-Glutamate + Ammonia (R00256, EC 3.5.1.2, 6.3.5.5). Catalysed by glutaminase: glsb (106951652), gls2b (106952141), gls (106961918), 106964807; carbamoyl-phosphate synthase / aspartate carbamoyltransferase / dihydroorotase: cad.
- 2-Oxoglutaramate <=> 2-Oxoglutarate. 2-Oxoglutaramate + H2O <=> 2-Oxoglutarate + Ammonia (R00269, EC 3.5.1.3). Catalysed by omega-amidase: nit2 (106941029).
- L-Glutamate <=> (S)-1-Pyrroline-5-carboxylate. (S)-1-Pyrroline-5-carboxylate + NAD+ + 2 H2O <=> L-Glutamate + NADH + H+ (R00707, EC 1.2.1.88). Catalysed by 1-pyrroline-5-carboxylate dehydrogenase: aldh4a1.
- 2-Oxoglutarate <=> L-Glutamate. L-Glutamate + NAD+ + H2O <=> 2-Oxoglutarate + Ammonia + NADH + H+ (R00243, EC 1.4.1.3). Catalysed by glutamate dehydrogenase (NAD(P)+): 106935884, 106948766.
- Glycine + 2-Oxoglutarate <=> Glyoxylate + L-Glutamate. Glycine + H2O + Oxygen <=> Glyoxylate + Ammonia + Hydrogen peroxide (R00366, EC 1.4.3.3). Catalysed by D-amino-acid oxidase: dao (106937312).
- Glyoxylate <=> Glycolate. Glycolate + NADP+ <=> Glyoxylate + NADPH + H+ (R00465, EC 1.1.1.79). Catalysed by glyoxylate/hydroxypyruvate reductase: grhpra, grhprb.
- Glyoxylate <=> (4R)-4-Hydroxy-2-oxoglutarate. (4R)-4-Hydroxy-2-oxoglutarate <=> Pyruvate + Glyoxylate (R00471, EC 4.1.3.16). Catalysed by 4-hydroxy-2-oxoglutarate aldolase: hoga1 (106948744).
- (4R)-4-Hydroxy-2-oxoglutarate <=> L-erythro-4-Hydroxyglutamate. L-erythro-4-Hydroxyglutamate + 2-Oxoglutarate <=> (4R)-4-Hydroxy-2-oxoglutarate + L-Glutamate (R05052, EC 2.6.1.1). Catalysed by aspartate aminotransferase, cytoplasmic: got1, 106948743; aspartate aminotransferase, mitochondrial: got2b.
- L-erythro-4-Hydroxyglutamate <=> L-1-Pyrroline-3-hydroxy-5-carboxylate. L-1-Pyrroline-3-hydroxy-5-carboxylate + NAD+ + 2 H2O <=> L-erythro-4-Hydroxyglutamate + NADH + H+ (R04444, EC 1.2.1.88). Catalysed by 1-pyrroline-5-carboxylate dehydrogenase: aldh4a1.
- L-erythro-4-Hydroxyglutamate <=> L-1-Pyrroline-3-hydroxy-5-carboxylate. L-1-Pyrroline-3-hydroxy-5-carboxylate + NADP+ + 2 H2O <=> L-erythro-4-Hydroxyglutamate + NADPH + H+ (R04445, EC 1.2.1.88). Catalysed by 1-pyrroline-5-carboxylate dehydrogenase: aldh4a1.
- L-erythro-4-Hydroxyglutamate <=> L-4-Hydroxyglutamate semialdehyde. L-erythro-4-Hydroxyglutamate + NADH + H+ <=> L-4-Hydroxyglutamate semialdehyde + NAD+ + H2O (R05051, EC 1.2.1.88). Catalysed by 1-pyrroline-5-carboxylate dehydrogenase: aldh4a1.
- L-Serine + Glyoxylate <=> Glycine + Hydroxypyruvate. L-Serine + Pyruvate <=> Hydroxypyruvate + L-Alanine (R00585, EC 2.6.1.51). Catalysed by alanine-glyoxylate transaminase / serine-glyoxylate transaminase / serine-pyruvate transaminase: agxtb, agxta.
- Pyridoxine <=> Pyridoxine phosphate. ATP + Pyridoxine <=> ADP + Pyridoxine phosphate (R01909, EC 2.7.1.35). Catalysed by pyridoxine kinase: 106939855, pdxkb (106950301).
- Pyridoxine <=> Pyridoxine phosphate. Pyridoxine + Orthophosphate <=> Pyridoxine phosphate + H2O (R01911, EC 3.1.3.74). Catalysed by pyridoxal phosphatase: pdxp (106956821); pyridoxal phosphate phosphatase PHOSPHO2: phospho2 (106935574).
- Hydroxypyruvate <=> 2-Hydroxy-3-oxopropanoate (R01394, EC 5.3.1.22). Catalysed by hydroxypyruvate isomerase: hyi (106935948).
- Glycine <=> L-2-Amino-3-oxobutanoic acid. Acetyl-CoA + Glycine <=> CoA + L-2-Amino-3-oxobutanoic acid (R00371, EC 2.3.1.29). Catalysed by glycine C-acetyltransferase: gcat (106963937).
- Glycine <=> L-Threonine. L-Threonine <=> Glycine + Acetaldehyde (R00751, EC 4.1.2.48). Catalysed by threonine aldolase: tha1 (106959593).
- L-Threonine <=> L-2-Amino-3-oxobutanoic acid. L-Threonine + NAD+ <=> L-2-Amino-3-oxobutanoic acid + NADH + H+ (R01465, EC 1.1.1.103). Catalysed by threonine 3-dehydrogenase: 106942096, 106948388, tdh (106959611).
- L-Aspartate <=> N-Acetyl-L-aspartate. Acetyl-CoA + L-Aspartate <=> CoA + N-Acetyl-L-aspartate (R00487, EC 2.3.1.17). Catalysed by aspartate N-acetyltransferase: aspnat (106944729).
- L-Aspartate <=> N-Acetyl-L-aspartate. N-Acetyl-L-aspartate + H2O <=> Acetate + L-Aspartate (R00488, EC 3.5.1.15). Catalysed by aspartoacylase: aspa (106949399).
- D-Aspartate <=> Oxaloacetate. D-Aspartate + H2O + Oxygen <=> Oxaloacetate + Ammonia + Hydrogen peroxide (R00359, EC 1.4.3.1). Catalysed by D-aspartate oxidase: ddo (106962866).
- Acetate <=> Acetyl adenylate. ATP + Acetate <=> Diphosphate + Acetyl adenylate (R00316, EC 6.2.1.1). Catalysed by acetyl-CoA synthetase: acss2, acss1, acss2l.
- Acetyl adenylate <=> Acetyl-CoA. Acetyl adenylate + CoA <=> AMP + Acetyl-CoA (R00236, EC 6.2.1.1). Catalysed by acetyl-CoA synthetase: acss2, acss1, acss2l.
- Acetaldehyde <=> Acetate. Acetaldehyde + NAD+ + H2O <=> Acetate + NADH + H+ (R00710, EC 1.2.1.3). Catalysed by aldehyde dehydrogenase (NAD+): 106935123, 106936651, aldh16a1; aldehyde dehydrogenase family 9 member A1: aldh9a1a.1, aldh9a1b; aldehyde dehydrogenase family 7 member A1: aldh7a1.
- Acetaldehyde <=> Acetate. Acetaldehyde + NADP+ + H2O <=> Acetate + NADPH + H+ (R00711, EC 1.2.1.5). Catalysed by aldehyde dehydrogenase (NAD(P)+): aldh3b1, aldh3b4.
- Pyruvate <=> (R)-Lactate. (R)-Lactate + 2 Ferricytochrome c <=> Pyruvate + 2 Ferrocytochrome c + 2 H+ (R00197, EC 1.1.2.4). Catalysed by D-lactate dehydrogenase (cytochrome): ldhd (106963402).
- Acetyl phosphate <=> Acetate. Acetyl phosphate + H2O <=> Acetate + Orthophosphate (R00317, EC 3.6.1.7). Catalysed by acylphosphatase: acyp2 (106939275), acyp1 (106949833).
- Pyruvate <=> Acetyl-CoA. Pyruvate + CoA + NAD+ <=> Acetyl-CoA + CO2 + NADH + H+ (R00209, EC 1.2.1.104). Catalysed by pyruvate dehydrogenase E1 component subunit alpha: 106934742, pdha1a (106952394); pyruvate dehydrogenase E1 component subunit beta: pdhb (106954480); dihydrolipoyl dehydrogenase: dld; pyruvate dehydrogenase E2 component (dihydrolipoyllysine-residue acetyltransferase): dlat (106956149).
- Pyruvate <=> (S)-Lactate. (S)-Lactate + NAD+ <=> Pyruvate + NADH + H+ (R00703, EC 1.1.1.27). Catalysed by L-lactate dehydrogenase: 106940840, 106942754, ldhbb (106946097), 106953705.
- Pyruvate <=> L-Cysteine. L-Cysteine + H2O <=> Hydrogen sulfide + Pyruvate + Ammonia (R00782, EC 4.4.1.1, 4.4.1.13). Catalysed by kynurenine---oxoglutarate transaminase / cysteine-S-conjugate beta-lyase / glutamine---phenylpyruvate transaminase: ccbl2, kyat1; cystathionine gamma-lyase: cth.
- L-Cystine <=> Thiocysteine. L-Cystine + H2O <=> Pyruvate + Ammonia + Thiocysteine (R02408, EC 4.4.1.1, 4.4.1.13). Catalysed by kynurenine---oxoglutarate transaminase / cysteine-S-conjugate beta-lyase / glutamine---phenylpyruvate transaminase: ccbl2, kyat1; cystathionine gamma-lyase: cth.
- L-Cysteate <=> 3-Sulfopyruvate. L-Cysteate + 2-Oxoglutarate <=> 3-Sulfopyruvate + L-Glutamate (R02433, EC 2.6.1.1). Catalysed by aspartate aminotransferase, cytoplasmic: got1, 106948743; aspartate aminotransferase, mitochondrial: got2b.
- Pyruvate <=> Mercaptopyruvate. Mercaptopyruvate + Thioredoxin <=> Hydrogen sulfide + Pyruvate + Thioredoxin disulfide (R03105, EC 2.8.1.2). Catalysed by thiosulfate/3-mercaptopyruvate sulfurtransferase: 106936811, 106964604, 106964605.
- Mercaptopyruvate <=> L-Cysteine. L-Cysteine + 2-Oxoglutarate <=> Mercaptopyruvate + L-Glutamate (R00895, EC 2.6.1.3). Catalysed by cysteine transaminase: zgc:110843 (106952399).
- 3-Sulfinylpyruvate <=> 3-Sulfino-L-alanine. 3-Sulfino-L-alanine + 2-Oxoglutarate <=> 3-Sulfinylpyruvate + L-Glutamate (R02619, EC 2.6.1.1). Catalysed by aspartate aminotransferase, cytoplasmic: got1, 106948743; aspartate aminotransferase, mitochondrial: got2b.
- 3-Sulfino-L-alanine <=> L-Cysteine. L-Cysteine + Oxygen <=> 3-Sulfino-L-alanine (R00893, EC 1.13.11.20). Catalysed by cysteine dioxygenase: cdo1 (106959812).
- L-Cysteine + [Enzyme]-cysteine <=> [Enzyme]-S-sulfanylcysteine. [Enzyme]-cysteine + L-Cysteine <=> [Enzyme]-S-sulfanylcysteine + L-Alanine (R07460, EC 2.8.1.7). Catalysed by cysteine desulfurase: nfs1 (106946058).
- 3-Sulfino-L-alanine <=> Hypotaurine. 3-Sulfino-L-alanine <=> Hypotaurine + CO2 (R02466, EC 4.1.1.15, 4.1.1.29). Catalysed by glutamate decarboxylase: gad2, gad1, 106963118; sulfinoalanine decarboxylase / aspartate 1-decarboxylase: csad, 106954229, 106954230.
- Taurine <=> L-Cysteate. L-Cysteate <=> Taurine + CO2 (R01682, EC 4.1.1.15, 4.1.1.29). Catalysed by glutamate decarboxylase: gad2, gad1, 106963118; sulfinoalanine decarboxylase / aspartate 1-decarboxylase: csad, 106954229, 106954230.
- Hypotaurine <=> Taurine. Hypotaurine + NADPH + H+ + Oxygen <=> Taurine + NADP+ + H2O (R12959, EC 1.8.1.-). Catalysed by dimethylaniline monooxygenase (N-oxide forming) / hypotaurine monooxygenase: 106941297, 106963726, 106963728.
- Mercaptopyruvate <=> L-Cysteine. L-Cysteine + 2-Oxoglutarate <=> Mercaptopyruvate + Glutamate (R00896, EC 2.6.1.1). Catalysed by aspartate aminotransferase, cytoplasmic: got1, 106948743; aspartate aminotransferase, mitochondrial: got2b.
- Phosphoenolpyruvate <=> Pyruvate. Nucleoside triphosphate + Pyruvate <=> NDP + Phosphoenolpyruvate (R02320, EC 2.7.1.40). Catalysed by pyruvate kinase: pkma, pkmb, pklr.
- Oxaloacetate <=> L-Aspartate. L-Aspartate + H2O + Oxygen <=> Oxaloacetate + Ammonia + Hydrogen peroxide (R00357, EC 1.4.3.2). Catalysed by L-amino-acid oxidase: il4i1, 106947289, 106947294, 106947295.
- 2-Oxoglutarate <=> Succinyl-CoA. 2-Oxoglutarate + CoA + NAD+ <=> Succinyl-CoA + CO2 + NADH + H+ (R08549, EC 1.2.1.105). Catalysed by 2-oxoglutarate dehydrogenase E1 component: ogdhb, ogdha; dihydrolipoyl dehydrogenase: dld; 2-oxoglutarate dehydrogenase E2 component (dihydrolipoamide succinyltransferase): 106941829, dlst.
- D-Glutamate <=> D-Glutamine. D-Glutamine + H2O <=> D-Glutamate + Ammonia (R01579, EC 3.5.1.2). Catalysed by glutaminase: glsb, gls2b, gls, 106964807.
- D-Glutamate <=> 5-Oxo-D-proline. D-Glutamate <=> 5-Oxo-D-proline + H2O (R01583, EC 4.2.1.48). Catalysed by D-glutamate cyclase: dglucy (106940573).
- trans,trans-Farnesyl diphosphate <=> Squalene. 2 trans,trans-Farnesyl diphosphate + NADPH + H+ <=> Squalene + 2 Diphosphate + NADP+ (R06223, EC 2.5.1.21). Catalysed by farnesyl-diphosphate farnesyltransferase: fdft1.
- Lanosterol <=> 4,4-Dimethyl-5alpha-cholesta-8,14,24-trien-3beta-ol. Lanosterol + 6 Reduced ferredoxin + 6 H+ + 3 Oxygen <=> 4,4-Dimethyl-5alpha-cholesta-8,14,24-trien-3beta-ol + Formate + 6 Oxidized ferredoxin + 4 H2O (R12323, EC 1.14.15.36). Catalysed by sterol 14alpha-demethylase: cyp51a1.
- Zymosterol <=> 5alpha-Cholesta-7,24-dien-3beta-ol (R04804, EC 5.3.3.5). Catalysed by cholestenol Delta-isomerase: ebp.
- Desmosterol <=> Cholesterol. Cholesterol + NADP+ <=> Desmosterol + H+ + NADPH (R01457, EC 1.3.1.72). Catalysed by Delta24-sterol reductase: dhcr24.
- 7-Dehydrodesmosterol <=> 7-Dehydrocholesterol. 7-Dehydrodesmosterol + NADPH + H+ <=> 7-Dehydrocholesterol + NADP+ (R07507, EC 1.3.1.72). Catalysed by Delta24-sterol reductase: dhcr24.
- Lathosterol <=> 5alpha-Cholesta-7,24-dien-3beta-ol. Lathosterol + NADP+ <=> 5alpha-Cholesta-7,24-dien-3beta-ol + NADPH + H+ (R05703, EC 1.3.1.72). Catalysed by Delta24-sterol reductase: dhcr24.
- 2-Methylpropanoyl-CoA <=> 2-Methylprop-2-enoyl-CoA. 2-Methylpropanoyl-CoA + Acceptor <=> 2-Methylprop-2-enoyl-CoA + Reduced acceptor (R02661, EC 1.3.8.1, 1.3.8.5, 1.3.8.7, 1.3.99.-). Catalysed by butyryl-CoA dehydrogenase: acads; acyl-CoA dehydrogenase: acadm; short-chain 2-methylacyl-CoA dehydrogenase: acadsb; isobutyryl-CoA dehydrogenase: acad8 (106951273).
- 2-Methylprop-2-enoyl-CoA <=> (S)-3-Hydroxyisobutyryl-CoA. 2-Methylprop-2-enoyl-CoA + H2O <=> (S)-3-Hydroxyisobutyryl-CoA (R04224, EC 4.2.1.17). Catalysed by enoyl-CoA hydratase: echs1; enoyl-CoA hydratase / 3-hydroxyacyl-CoA dehydrogenase / 3,2-trans-enoyl-CoA isomerase: ehhadh; enoyl-CoA hydratase / long-chain 3-hydroxyacyl-CoA dehydrogenase: hadhab.
- (S)-3-Hydroxyisobutyryl-CoA <=> (S)-3-Hydroxyisobutyrate. (S)-3-Hydroxyisobutyryl-CoA + H2O <=> CoA + (S)-3-Hydroxyisobutyrate (R05064, EC 3.1.2.4). Catalysed by 3-hydroxyisobutyryl-CoA hydrolase: hibch.
- (S)-3-Hydroxyisobutyrate <=> (S)-Methylmalonate semialdehyde. (S)-3-Hydroxyisobutyrate + NAD+ <=> (S)-Methylmalonate semialdehyde + NADH + H+ (R05066, EC 1.1.1.31). Catalysed by 3-hydroxyisobutyrate dehydrogenase: hibadha (106945359), hibadhb (106950179).
- (S)-Methylmalonate semialdehyde <=> Propanoyl-CoA. (S)-Methylmalonate semialdehyde + CoA + NAD+ <=> Propanoyl-CoA + CO2 + NADH + H+ (R00935, EC 1.2.1.27). Catalysed by malonate-semialdehyde dehydrogenase (acetylating) / methylmalonate-semialdehyde dehydrogenase: 106954547, aldh6a1.
- (S)-Methylmalonate semialdehyde <=> Methylmalonate. (S)-Methylmalonate semialdehyde + NAD+ + H2O <=> Methylmalonate + NADH + H+ (R03869, EC 1.2.1.3). Catalysed by aldehyde dehydrogenase (NAD+): 106935123, 106936651, aldh16a1; aldehyde dehydrogenase family 9 member A1: aldh9a1a.1, aldh9a1b; aldehyde dehydrogenase family 7 member A1: aldh7a1.
- (S)-Methylmalonate semialdehyde <=> Methylmalonate. Methylmalonate + Hydrogen peroxide <=> (S)-Methylmalonate semialdehyde + Oxygen + H2O (R03871, EC 1.2.3.1). Catalysed by aldehyde oxidase: aox6.
- (S)-Methylmalonate semialdehyde <=> L-3-Aminoisobutanoate. L-3-Aminoisobutanoate + 2-Oxoglutarate <=> (S)-Methylmalonate semialdehyde + L-Glutamate (R04188, EC 2.6.1.22). Catalysed by 4-aminobutyrate aminotransferase / (S)-3-amino-2-methylpropionate transaminase: abat.
- 2-Methylpropanoyl-CoA <=> [Dihydrolipoyllysine-residue (2-methylpropanoyl)transferase] S-(2-methylpropanoyl)dihydrolipoyllysine. 2-Methylpropanoyl-CoA + Enzyme N6-(dihydrolipoyl)lysine <=> CoA + [Dihydrolipoyllysine-residue (2-methylpropanoyl)transferase] S-(2-methylpropanoyl)dihydrolipoyllysine (R02662, EC 2.3.1.168). Catalysed by 2-oxoisovalerate dehydrogenase E2 component (dihydrolipoyl transacylase): dbt.
